Cardiolipin Biosynthesis CL(i-13:0/i-24:0/i-20:0/a-21:0) (SMP0060762, PW061712)

Organism: Homo sapiens
Category: Disease

Steps:
1. NADH + Dihydroxyacetone phosphate + Hydrogen Ion => NAD + Glycerol 3-phosphate; enzyme: Glycerol-3-phosphate dehydrogenase [NAD(+)], cytoplasmic (GPD1)
2. Isotridecanoyl-CoA + Glycerol 3-phosphate => Coenzyme A + LPA(i-13:0/0:0); enzyme: Glycerol-3-phosphate acyltransferase 1, mitochondrial (GPAM)
3. Isotetracosanoyl-CoA + LPA(i-13:0/0:0) => Coenzyme A + PA(i-13:0/i-24:0); enzyme: 1-acyl-sn-glycerol-3-phosphate acyltransferase epsilon (AGPAT5)
4. Cytidine triphosphate + PA(i-13:0/i-24:0) => CDP-DG(i-13:0/i-24:0) + Pyrophosphate; enzyme: Phosphatidate cytidylyltransferase 2 (CDS2); EC 2.7.7.41
5. CDP-DG(i-13:0/i-24:0) + Glycerol 3-phosphate => Cytidine monophosphate + PGP(i-13:0/i-24:0); enzyme: CDP-diacylglycerol--glycerol-3-phosphate 3-phosphatidyltransferase, mitochondrial (PGS1); EC 2.7.8.5
6. Water + PGP(i-13:0/i-24:0) => PG(i-13:0/i-24:0) + Phosphate; enzyme: Phosphatidylglycerophosphatase and protein-tyrosine phosphatase 1 (PTPMT1)
7. CDP-DG(i-20:0/a-21:0) + PG(i-13:0/i-24:0) => Cytidine monophosphate + CL(i-13:0/i-24:0/i-20:0/a-21:0); enzyme: Cardiolipin synthase (CRLS1)

Linked pathways:
Glycolysis via Dihydroxyacetone phosphate

Proteins:
Phosphatidate cytidylyltransferase 2 (CDS2, O95674); Cardiolipin synthase (CRLS1, Q9UJA2); CDP-diacylglycerol--glycerol-3-phosphate 3-phosphatidyltransferase, mitochondrial (PGS1, Q32NB8); Glycerol-3-phosphate acyltransferase 1, mitochondrial (GPAM, Q9HCL2); Glycerol-3-phosphate dehydrogenase [NAD(+)], cytoplasmic (GPD1, P21695); Phosphatidylglycerophosphatase and protein-tyrosine phosphatase 1 (PTPMT1, Q8WUK0); 1-acyl-sn-glycerol-3-phosphate acyltransferase epsilon (AGPAT5, Q9NUQ2)

Metabolites:
CDP-DG(i-13:0/i-24:0); CDP-DG(i-20:0/a-21:0); CL(i-13:0/i-24:0/i-20:0/a-21:0); Coenzyme A; Cytidine monophosphate; Cytidine triphosphate; Dihydroxyacetone phosphate; Glycerol 3-phosphate; Hydrogen Ion; Isotetracosanoyl-CoA; Isotridecanoyl-CoA; LPA(i-13:0/0:0); NAD; NADH; PA(i-13:0/i-24:0); PG(i-13:0/i-24:0); PGP(i-13:0/i-24:0); Phosphate; Pyrophosphate; Water

Description:
Cardiolipin (CL) is an important component of the inner mitochondrial membrane where it constitutes about 20% of the total lipid composition. It is essential for the optimal function of numerous enzymes that are involved in mitochondrial energy metabolism. (Wikipedia) Cardiolipin biosynthesis occurs mainly in the mitochondria, but there also exists an alternative synthesis route for CDP-diacylglycerol that takes place in the endoplasmic reticulum. This second route may supplement this pathway. All membrane-localized enzymes are coloured dark green in the image. First, dihydroxyacetone phosphate (or glycerone phosphate) from glycolysis is used by the cytosolic enzyme glycerol-3-phosphate dehydrogenase [NAD(+)] to synthesize sn-glycerol 3-phosphate. Second, the mitochondrial outer membrane enzyme glycerol-3-phosphate acyltransferase esterifies an acyl-group to the sn-1 position of sn-glycerol 3-phosphate to form 1-acyl-sn-glycerol 3-phosphate (lysophosphatidic acid or LPA). Third, the enzyme 1-acyl-sn-glycerol-3-phosphate acyltransferase converts LPA into phosphatidic acid (PA or 1,2-diacyl-sn-glycerol 3-phosphate) by esterifying an acyl-group to the sn-2 position of the glycerol backbone. PA is then transferred to the inner mitochondrial membrane to continue cardiolipin synthesis. Fourth, magnesium-dependent phosphatidate cytidylyltransferase catalyzes the conversion of PA into CDP-diacylglycerol. Fifth, CDP-diacylglycerol--glycerol-3-phosphate 3-phosphatidyltransferase synthesizes phosphatidylglycerophosphate (PGP). Sixth, phosphatidylglycerophosphatase and protein-tyrosine phosphatase dephosphorylates PGP to form phosphatidylglycerol (PG). Last, cardiolipin synthase catalyzes the synthesis of cardiolipin by transferring a phosphatidyl group from a second CDP-diacylglycerol to PG. It requires a divalent metal cation cofactor. Newly synthesized cardiolipins undergo remodeling, a process carried out by the enzyme tafazzin. A mutated tafazzin gene disrupts this post-synthetic remodeling and causes Barth syndrome (BTHS), an X-linked human disease (PMID: 16973164). BTHS patients seem to lack acyl specificity and consequently, many potential cardiolipin species can exist (PMID: 16226238).

References:
PMID 16678169, PMID 21173190, PMID 22409430, PMID 18238778, PMID 16460752, PMID 24549054, PMID 7772607, PMID 14702039, PMID 17974005